Exchange and demand reactions in Leptospira interrogans serovar Linhai str. 56609
Subsystem of 1395589.3 (emmamglass/PATHGENN), a genome-scale metabolic model of Leptospira interrogans serovar Linhai str. 56609. It holds 47 reactions.

Boundary reactions, extracellular, both ways: Na+; Ca2+; L-Leucine; L-Histidine; Adenosine; Citrulline; Cytosine; Cytidine; Fe2+; Mg; L-Phenylalanine; Citrate; Thiamin; Pyridoxol; Mn2+; Nicotinamide; L-Proline; Phosphate; L-Tryptophan; PAN; Folate; Oxaloacetate; K+; Cl-; L-Valine; Co2+; L-Methionine; Riboflavin; BIOT; L-Tyrosine; H+; D-glucose-6-phosphate; H2O; L-Alanine; L-Arginine; L-Asparagine; L-Aspartate; L-Cysteine; L-Glutamine; L-Glutamate; Glycine; L-Isoleucine; L-Lysine; L-Serine; L-Threonine; D-Glucose.

Boundary reactions, cytosol, leaves the system: Biomass.